AGORA 1.03 Fusobacterium nucleatum subsp. vincentii 3_1_27: Glycolysis/gluconeogenesis
Organism: Fusobacterium nucleatum subsp. vincentii 3_1_27
21 reactions and 20 genes.

1. Acetyl Coenzyme A Synthetase (ACS), EC 6.2.1.1
   acetate + ATP + CoA → Acetyl-CoA + AMP + Diphosphate  (cytosol)
   Genes: 469602.3.peg.1098

2. alcohol dehydrogenase (ethanol) (ALCD2x), EC 1.1.1.1, 1.1.1.71
   ethanol + NAD+ ⇌ acetaldehyde + H+ + NADH  (cytosol)
   Genes: 469602.3.peg.1293

3. Enolase (ENO), EC 4.2.1.11
   D-Glycerate 2-phosphate ⇌ H2O + Phosphoenolpyruvate  (cytosol)
   Genes: 469602.3.peg.134

4. Pyruvate Kinase (PYK), EC 2.7.1.40
   ADP + H+ + Phosphoenolpyruvate → ATP + pyruvate  (cytosol)
   Genes: 469602.3.peg.135

5. L-Lactate Dehydrogenase (LDH_L), EC 1.1.1.27
   (S)-lactate + NAD+ ⇌ H+ + NADH + pyruvate  (cytosol)
   Genes: 469602.3.peg.792

6. Pyruvate,phosphate dikinase. (PPDK), EC 2.7.9.1
   ATP + phosphate + pyruvate → AMP + H+ + Phosphoenolpyruvate + Diphosphate  (cytosol)
   Genes: 469602.3.peg.1160

7. fructose-1-phosphate kinase (FRUK), EC 2.7.1.56
   ATP + D-Fructose 1-phosphate → ADP + D-Fructose 1,6-bisphosphate + H+  (cytosol)
   Genes: 469602.3.peg.1788

8. Fructose-Bisphosphate Aldolase (FBA), EC 4.1.2.13
   D-Fructose 1,6-bisphosphate ⇌ Dihydroxyacetone phosphate + Glyceraldehyde 3-phosphate  (cytosol)
   Genes: 469602.3.peg.1872

9. Triose-Phosphate Isomerase (TPI), EC 5.3.1.1
   Dihydroxyacetone phosphate ⇌ Glyceraldehyde 3-phosphate  (cytosol)
   Genes: 469602.3.peg.2006

10. Glyceraldehyde-3-Phosphate Dehydrogenase (GAPD), EC 1.2.1.12, 1.2.1.59
   Glyceraldehyde 3-phosphate + NAD+ + phosphate ⇌ 3-Phospho-D-glyceroyl phosphate + H+ + NADH  (cytosol)
   Genes: 469602.3.peg.775

11. Phosphoglycerate Kinase (PGK), EC 2.7.2.3
   3-Phospho-D-glycerate + ATP ⇌ 3-Phospho-D-glyceroyl phosphate + ADP  (cytosol)
   Genes: 469602.3.peg.776

12. Fructose-Bisphosphatase (FBP), EC 3.1.3.11
   D-Fructose 1,6-bisphosphate + H2O → D-Fructose 6-phosphate + phosphate  (cytosol)
   Genes: 469602.3.peg.1159 or 469602.3.peg.801

13. beta-D-Glucose 6-phosphate ketol-isomerase (G6PI3), EC 5.3.1.9
   beta-D-glucose 6-phosphate ⇌ D-Fructose 6-phosphate  (cytosol)
   Genes: 469602.3.peg.216

14. Phosphofructokinase (PFK), EC 2.7.1.11
   ATP + D-Fructose 6-phosphate → ADP + D-Fructose 1,6-bisphosphate + H+  (cytosol)
   Genes: 469602.3.peg.1971

15. Glucose-6-Phosphate Isomerase (PGI), EC 5.3.1.9
   D-Glucose 6-phosphate ⇌ D-Fructose 6-phosphate  (cytosol)
   Genes: 469602.3.peg.216

16. alpha-D-Glucose 6-phosphate ketol-isomerase (G6PI), EC 5.1.3.15, 5.3.1.9
   D-Glucose 6-phosphate ⇌ beta-D-glucose 6-phosphate  (cytosol)
   Genes: 469602.3.peg.216

17. aldose 1-epimerase (glucose), reversible (GALM1r)
   beta D-glucose ⇌ D-glucose  (cytosol)
   Genes: 469602.3.peg.1589

18. glucose-1-phosphate adenylyltransferase (GLGC), EC 2.7.7.27
   ATP + D-Glucose 1-phosphate + H+ → ADP alpha-D-glucoside(2-) + Diphosphate  (cytosol)
   Genes: 469602.3.peg.1095 and 469602.3.peg.1096

19. pyruvate dehydrogenase (dihydrolipoamide dehydrogenase) (PDHc)
   dihydrolipoamide + NAD+ → H+ + lipoamide + NADH  (cytosol)
   Genes: 469602.3.peg.1139

20. Phosphofructokinase (PFK_2), EC 2.7.1.11, 2.7.1.144, 2.7.1.56
   ATP + D-Tagatose 6-phosphate → ADP + H+ + D-Tagatose 1,6-biphosphate  (cytosol)
   Genes: 469602.3.peg.1788 or 469602.3.peg.1971

21. Phosphoglycerate Mutase (PGM), EC 5.4.2.1, 5.4.2.11, 5.4.2.12
   D-Glycerate 2-phosphate ⇌ 3-Phospho-D-glycerate  (cytosol)
   Genes: 469602.3.peg.1225

Genes: 469602.3.peg.1098, 469602.3.peg.1293, 469602.3.peg.134, 469602.3.peg.1872, 469602.3.peg.1159, 469602.3.peg.801, 469602.3.peg.1788, 469602.3.peg.216, 469602.3.peg.1589, 469602.3.peg.775, 469602.3.peg.1095, 469602.3.peg.1096, 469602.3.peg.792, 469602.3.peg.1139, 469602.3.peg.1971, 469602.3.peg.776, 469602.3.peg.1225, 469602.3.peg.1160, 469602.3.peg.135, 469602.3.peg.2006